Nicotinate and nicotinamide metabolism in Corynebacterium aurimucosum
Subsystem of 169292.0 (lanl/friendlyNets), a genome-scale metabolic model of Corynebacterium aurimucosum. It holds 15 reactions and 13 genes.
The model file names no subsystems; reactions are grouped by the subsystem or pathway that their identifiers have in BiGG, VMH, KEGG or MetaCyc, so a group may be only a fragment of its pathway.

reaction | equation | compartment | EC | gene rule | PMID
rxn05119_c0: L-aspartate:NAD+ oxidoreductase (deaminating) | NAD + L-Aspartate -> Iminoaspartate + NADH + 2 H+ | cytosol | 1.4.1.21 | WP_201828569.1 | -
rxn02988_c0: glycerone phosphate:iminosuccinate alkyltransferase (cyclizing) | Glycerone-phosphate + Iminoaspartate -> 2 H2O + Phosphate + Quinolinate | cytosol | 2.5.1.72 | - | -
rxn02402_c0: Nicotinate-nucleotide:pyrophosphate phosphoribosyltransferase (carboxylating) | H+ + PRPP + Quinolinate -> CO2 + PPi + Nicotinate ribonucleotide | cytosol | 2.4.2.19 | - | -
rxn02400_c0: Nicotinate D-ribonucleotide phosphohydrolase | Nicotinate ribonucleotide + H2O -> Nicotinate D-ribonucleoside + Phosphate | cytosol | 3.1.3.5 | WP_201828628.1 or WP_236659384.1 or WP_201828092.1 or WP_012714802.1 or WP_201828444.1 | -
rxn01669_c0: Nicotinamide-D-ribonucleotide amidohydrolase | H2O + Nicotinamide ribonucleotide <-> NH3 + Nicotinate ribonucleotide | cytosol | 3.5.1.42 | WP_070644971.1 | -
rxn02155_c0: ATP:nicotinamide-nucleotide adenylyltransferase | ATP + Nicotinate ribonucleotide <-> Deamido-NAD + PPi | cytosol | 2.7.7.1, 2.7.7.18 | WP_201829262.1 | -
rxn00138_c0: deamido-NAD+:ammonia ligase (AMP-forming) | ATP + NH3 + Deamido-NAD -> NAD + PPi + AMP + 2 H+ | cytosol | 6.3.1.5, 6.3.5.1 | WP_201829177.1 | -
rxn01265_c0: Nicotinate D-ribonucleotide:diphosphate phosphoribosyltransferase | PPi + Nicotinate ribonucleotide <-> PRPP + Niacin | cytosol | 2.4.2.11 | WP_236659414.1 | -
rxn08981_c0: nicotinic acid mononucleotide pyrophosphorylase | H2O + ATP + PRPP + Niacin -> ADP + Phosphate + PPi + H+ + Nicotinate ribonucleotide | cytosol | 2.4.2.11, 6.3.4.21 | WP_236659414.1 | -
rxn00938_c0: Nicotinamide amidohydrolase | Nicotinamide + H2O -> Niacin + NH3 | cytosol | 3.5.1.19, 3.5.1.4 | WP_201827745.1 | -
rxn00076_c0: NAD+ phosphohydrolase | H2O + NAD -> AMP + 2 H+ + Nicotinamide ribonucleotide | cytosol | 3.6.1.22, 3.6.1.9 | WP_010189149.1 | -
rxn01670_c0: Nicotinamide ribonucleotide phosphohydrolase | Nicotinamide ribonucleotide + H2O -> N-Ribosylnicotinamide + Phosphate | cytosol | 3.1.3.5 | WP_201828628.1 or WP_236659384.1 or WP_201828092.1 | -
rxn00105_c0: ATP:nicotinamide-nucleotide adenylyltransferase | ATP + Nicotinamide ribonucleotide -> NAD + PPi | cytosol | 2.7.7.1, 2.7.7.18 | WP_201829262.1 | -
rxn05117_c0: L-aspartate:NADP+ oxidoreductase (deaminating) | NADP + L-Aspartate -> NADPH + 2 H+ + Iminoaspartate | cytosol | 1.4.1.21 | WP_201828569.1 | -
rxn00077_c0: ATP:NAD+ 2'-phosphotransferase | ATP + NAD -> NADP + ADP + H+ | cytosol | 2.7.1.23 | WP_201828161.1 | -

Genes: WP_201828628.1, WP_236659384.1, WP_201828092.1, WP_012714802.1, WP_201828444.1, WP_201828569.1, WP_070644971.1, WP_201827745.1, WP_201829262.1, WP_236659414.1, WP_010189149.1, WP_201828161.1, WP_201829177.1